Lactobacillus plantarum strain 5-2 (Tjmoutinho/Lactobacillus): Reactions with no subsystem (part 2 of 2)
Organism: Lactiplantibacillus plantarum
285 reactions and 246 genes.

- 12-methyl-3-hydroxy-tetra-decanoyl-ACP => H2O + 12-methyl-trans-tetra-dec-2-enoyl-ACP in the cytosol. 12-methyl-3-hydroxy-tetra-decanoyl-ACP hydro-lyase (EC 4.2.1.0), no gene assigned.
- NADH + H+ + 12-methyl-trans-tetra-dec-2-enoyl-ACP => NAD + 12-methyl-tetra-decanoyl-ACP in the cytosol. 12-methyl-trans-tetra-dec-2-enoyl-ACP:NAD+ oxidoreductase (A-specific) (EC 1.3.1.0), encoded by 1590_._152_._peg_._1439.
- Malonyl-acyl-carrierprotein- + 12-methyl-tetra-decanoyl-ACP => CO2 + ACP + 14-methyl-3-oxo-hexa-decanoyl-ACP in the cytosol. 12-methyl-tetra-decanoyl-ACP:malonyl-[acyl-carrier-protein] C-acyltransferase (decarboxylating) (EC 2.3.1.0), encoded by (1590_._152_._peg_._1429 or 1590_._152_._peg_._512) and 1590_._152_._peg_._1433.
- NADPH + H+ + 14-methyl-3-oxo-hexa-decanoyl-ACP => NADP + 14-methyl-3-hydroxy-hexa-decanoyl-ACP in the cytosol. 14-methyl-3-oxo-hexa-decanoyl-ACP:NADP+ oxidoreductase (EC 1.1.1.0), no gene assigned.
- 14-methyl-3-hydroxy-hexa-decanoyl-ACP => H2O + 14-methyl-trans-hexa-dec-2-enoyl-ACP in the cytosol. 14-methyl-3-hydroxy-hexa-decanoyl-ACP hydro-lyase (EC 4.2.1.0), no gene assigned.
- NADH + H+ + 14-methyl-trans-hexa-dec-2-enoyl-ACP => NAD + 14-methyl-hexa-decanoyl-ACP in the cytosol. 14-methyl-trans-hexa-dec-2-enoyl-ACP:NAD+ oxidoreductase (A-specific) (EC 1.3.1.0), encoded by 1590_._152_._peg_._1439.
- => DNA replication in the cytosol. DNA replication, encoded by (1590_._152_._peg_._8 or 1590_._152_._peg_._963) and 1590_._152_._peg_._1 and 1590_._152_._peg_._1283 and 1590_._152_._peg_._1372 and 1590_._152_._peg_._1388 and 1590_._152_._peg_._1638 and 1590_._152_._peg_._1639 and 1590_._152_._peg_._1646 and 1590_._152_._peg_._1671 and 1590_._152_._peg_._1680 and 1590_._152_._peg_._1681 and 1590_._152_._peg_._1688 and 1590_._152_._peg_._1877 and 1590_._152_._peg_._2 and 1590_._152_._peg_._5 and 1590_._152_._peg_._554 and 1590_._152_._peg_._560 and 1590_._152_._peg_._6 and 1590_._152_._peg_._932.
- ATP + Guanidinoethyl methyl phosphate <=> ADP + H+ + N'-Phosphoguanidinoethyl methyl phosphate in the cytosol. ATP:guanidinoethyyl-methyl-phosphate phosphotransferase (EC 2.7.3.7), encoded by 1590_._152_._peg_._685.
- ATP + H+ + ribose-5-phosphate <=> ADP + Ribose 1,5-bisphosphate in the cytosol. ATP:D-ribose-5-phosphate 1-phosphotransferase (EC 2.7.1.18), encoded by 1590_._152_._peg_._2098.
- 24 UDP-glucose + Isopentadecanoyllipoteichoic acid (n=24), linked, unsubstituted <=> 24 UDP + Isopentadecanoyllipoteichoic acid (n=24), linked, glucose substituted in the cytosol. isopentadecanoyl-lipoteichoic acid synthesis (n=24), linked, glucose substituted (EC 2.4.1.52), encoded by 1590_._152_._peg_._1099 or 1590_._152_._peg_._1108 or 1590_._152_._peg_._1109 or 1590_._152_._peg_._1110.
- CTP + 1,2-diisohexadecanoyl-sn-glycerol 3-phosphate <=> PPi + H+ + CDP-1,2-diisohexadecanoylglycerol in the cytosol. isohexadecanoyl-phosphatidate cytidylyltransferase (EC 2.7.7.41), encoded by 1590_._152_._peg_._1807.
- CMP-N-acetylneuraminate + GT1a <=> CMP + H+ + GQ1 in the cytosol. rxn03463 (EC 2.4.99.8), encoded by 1590_._152_._peg_._1360.
- Neu5Ac + GT1b <=> H2O + GQ1 in the cytosol. Acylneuraminyl hydrolase (EC 3.2.1.18), encoded by 1590_._152_._peg_._3101.
- H2O + LACT <=> D-Glucose + Galactose in the cytosol. Lactose galactohydrolase (EC 3.2.1.108, 3.2.1.23), encoded by 1590_._152_._peg_._3002 or 1590_._152_._peg_._2989 or 1590_._152_._peg_._3003 or 1590_._152_._peg_._2989.
- H2O + Maltopentaose <=> D-Glucose + Maltotetraose in the cytosol. Maltodextrin glucosidase (maltopentaose), encoded by 1590_._152_._peg_._148 or 1590_._152_._peg_._164 or 1590_._152_._peg_._167.
- H2O + Maltohexaose <=> D-Glucose + Maltopentaose in the cytosol. Maltodextrin glucosidase (maltohexaose), encoded by 1590_._152_._peg_._148 or 1590_._152_._peg_._164 or 1590_._152_._peg_._167.
- H2O + Maltotetraose <=> D-Glucose + Amylotriose in the cytosol. Maltodextrin glucosidase (maltotetraose), encoded by 1590_._152_._peg_._148 or 1590_._152_._peg_._164 or 1590_._152_._peg_._167.
- D-Glucose <=> D-Fructose in the cytosol. D-glucose aldose-ketose-isomerase (EC 5.3.1.5), encoded by 1590_._152_._peg_._2187.
- ATP + D-Fructose <=> ADP + H+ + D-fructose-6-phosphate in the cytosol. ATP:D-fructose 6-phosphotransferase (EC 2.7.1.1, 2.7.1.4), encoded by 1590_._152_._peg_._159 or 1590_._152_._peg_._2798 or 1590_._152_._peg_._3108.
- ITP + D-fructose-6-phosphate <=> H+ + IDP + D-fructose-1,6-bisphosphate in the cytosol. ITP:D-fructose-6-phosphate 1-phosphotransferase (EC 2.7.1.11), encoded by 1590_._152_._peg_._1125 or 1590_._152_._peg_._823.
- UTP + D-fructose-6-phosphate <=> UDP + H+ + D-fructose-1,6-bisphosphate in the cytosol. UTP:D-fructose-6-phosphate 1-phosphotransferase (EC 2.7.1.11), encoded by 1590_._152_._peg_._1125 or 1590_._152_._peg_._823.
- ADP + D-fructose-6-phosphate <=> AMP + 2 H+ + D-fructose-1,6-bisphosphate in the cytosol. ADP:D-fructose-6-phosphate 1-phosphotransferase (EC 2.7.1.146), encoded by 1590_._152_._peg_._1981 or 1590_._152_._peg_._3130.
- CTP + D-fructose-6-phosphate <=> H+ + CDP + D-fructose-1,6-bisphosphate in the cytosol. CTP:D-fructose-6-phosphate 1-phosphotransferase (EC 2.7.1.11), encoded by 1590_._152_._peg_._1125 or 1590_._152_._peg_._823.
- NAD + D-mannitol-1-phosphate <=> NADH + H+ + D-fructose-6-phosphate in the cytosol. D-Mannitol-1-phosphate:NAD+ 5-oxidoreductase (EC 1.1.1.17), encoded by 1590_._152_._peg_._203 or 1590_._152_._peg_._203.
- D-mannose-6-phosphate <=> D-fructose-6-phosphate in the cytosol. D-mannose-6-phosphate aldose-ketose-isomerase (EC 5.3.1.8), encoded by 1590_._152_._peg_._2101.
- D-glucose-6-phosphate <=> D-fructose-6-phosphate in the cytosol. D-glucose-6-phosphate aldose-ketose-isomerase (EC 5.3.1.9), encoded by 1590_._152_._peg_._2187.
- H2O + Maltoheptaose <=> D-Glucose + Maltohexaose in the cytosol. Maltodextrin glucosidase (maltoheptaose), encoded by 1590_._152_._peg_._148 or 1590_._152_._peg_._164 or 1590_._152_._peg_._167.
- H2O + alpha-Methyl-D-glucoside <=> D-Glucose + Methanol in the cytosol. beta-glucosidase (methyl-alpha-D-glucoside) (EC 3.2.1.21), encoded by 1590_._152_._peg_._3101.
- H2O + beta-Methylglucoside <=> D-Glucose + Methanol in the cytosol. beta-glucosidase (EC 3.2.1.21), encoded by 1590_._152_._peg_._3101.
- H2O + GA1 <=> Galactose + GA2 in the cytosol. Gal-beta1->3GalNAc-beta1->4Gal-beta1->4Glc-beta1->1'Cer galactohydrolase (EC 3.2.1.23), encoded by 1590_._152_._peg_._2989.
- H2O + GM2 <=> Neu5Ac + GA2 in the cytosol. rxn06752 (EC 3.2.1.18), encoded by 1590_._152_._peg_._3101.
- Neu5Ac + LacCer <=> H2O + GM3 in the cytosol. rxn06394 (EC 3.2.1.18), encoded by 1590_._152_._peg_._3101.
- H2O + GT1b <=> Neu5Ac + GD1b in the cytosol. rxn03467 (EC 3.2.1.18), encoded by 1590_._152_._peg_._3101.
- Neu5Ac + GM1 <=> H2O + GD1a in the cytosol. rxn06760 (EC 3.2.1.18), encoded by 1590_._152_._peg_._3101.
- CMP-N-acetylneuraminate + GD1a <=> CMP + H+ + GT1b in the cytosol. rxn03185 (EC 2.4.99.8), encoded by 1590_._152_._peg_._1360.
- CMP-N-acetylneuraminate + GM1 <=> CMP + H+ + GD1b in the cytosol. rxn06759 (EC 2.4.99.8), encoded by 1590_._152_._peg_._1360.
- ATP + Nucleoside phosphate <=> ADP + NDP in the cytosol. ATP:nucleoside-phosphate phosphotransferase (EC 2.7.4.4), encoded by 1590_._152_._peg_._1369.
- 24 ATP + 24 D-Alanine + Myristoyllipoteichoic acid (n=24), linked, unsubstituted => 24 PPi + 24 AMP + 50 H+ + Myristoyllipoteichoic acid (n=24), linked, D-alanine substituted in the cytosol. myristoyl-lipoteichoic acid synthesis (n=24), unlinked, D-alanine substituted, encoded by 1590_._152_._peg_._1777.
- L-Serine + Homocysteine <=> H2O + Cystathionine in the cytosol. L-Serine hydro-lyase (adding homocysteine) (EC 4.2.1.22), encoded by 1590_._152_._peg_._222 or 1590_._152_._peg_._222.
- CTP + 1,2-ditetradec-7-enoyl-sn-glycerol 3-phosphate <=> PPi + H+ + CDP-1,2-ditetradec-7-enoylglycerol in the cytosol. CDP-diacylglycerol synthetase (n-C14:1) (EC 2.7.7.41), encoded by 1590_._152_._peg_._1807.
- NADH + H+ + Menaquinone 8 => NAD + Menaquinol 8 in the cytosol. NADH dehydrogenase (menaquinone-8 & 0 protons) (EC 1.6.5.3), encoded by 1590_._152_._peg_._272.
- NADH + H+ + 2-Demethylmenaquinone 8 <=> NAD + 2-Demethylmenaquinol 8 in the cytosol. quinone reductase (EC 1.6.5.2, 1.6.5.3), encoded by 1590_._152_._peg_._272.
- NAD + (R)-Mandelate <=> NADH + H+ + Benzoylformate in the cytosol. rxn02687 (EC 1.1.1.379, 1.2.1.-), encoded by 1590_._152_._peg_._2244.
- ATP + Volemulose <=> ADP + Sedoheptulose 1-phosphate in the cytosol. ATP:sedoheptulose 1-phosphotransferase (EC 2.7.1.3), encoded by 1590_._152_._peg_._742.
- NADH + 2 H+ + Riboflavin <=> NAD + Reduced riboflavin in the cytosol. reduced-riboflavin:NAD+ oxidoreductase (EC 1.5.1.30, 1.5.1.41), encoded by 1590_._152_._peg_._1357.
- H+ + ALCTT => CO2 + ACTN in the cytosol. 2-Acetolactate carboxy-lyase (EC 4.1.1.5), encoded by 1590_._152_._peg_._1787.
- NAD + TTP <=> NADP + H+ + dTDP in the cytosol. NAD kinase (dTTP) (EC 2.7.1.23), encoded by 1590_._152_._peg_._1952.
- H2O + gly-pro-L => Glycine + L-Proline in the cytosol. methionyl aminopeptidase, encoded by 1590_._152_._peg_._223 or 1590_._152_._peg_._1353.
- CTP + 1,2-diisotetradecanoyl-sn-glycerol 3-phosphate <=> PPi + H+ + CDP-1,2-diisotetradecanoylglycerol in the cytosol. isotetradecanoyl-phosphatidate cytidylyltransferase (EC 2.7.7.41), encoded by 1590_._152_._peg_._1807.
- L-Lactate + Ubiquinone-8 => Pyruvate + Ubiquinol-8 in the cytosol. lactate oxidation (EC 1.1.2.3), encoded by 1590_._152_._peg_._1054 or 1590_._152_._peg_._2071 or 1590_._152_._peg_._314 or 1590_._152_._peg_._469 or 1590_._152_._peg_._893.
- TPP + ALCTT <=> Pyruvate + 2-Hydroxyethyl-ThPP in the cytosol. 2-Acetolactate pyruvate-lyase (carboxylating) (EC 2.2.1.6), encoded by 1590_._152_._peg_._818.
- H2O + H+ + Biuret <=> CO2 + NH3 + Urea in the cytosol. Biuret amidohydrolase (EC 3.5.1.84), encoded by 1590_._152_._peg_._1899 or 1590_._152_._peg_._2544.
- D-Ribose <=> D-Ribulose in the cytosol. D-ribose aldose-ketose-isomerase (EC 5.3.1.20), encoded by 1590_._152_._peg_._1415.
- 24 ATP + 24 D-Alanine + Isopentadecanoyllipoteichoic acid (n=24), linked, unsubstituted => 24 PPi + 24 AMP + 48 H+ + Isopentadecanoyllipoteichoic acid (n=24), linked, D-alanine substituted in the cytosol. isopentadecanoyl-lipoteichoic acid synthesis (n=24), unlinked, D-alanine substituted, encoded by 1590_._152_._peg_._1777.
- NADH + H+ + 14-methyl-trans-pentadec-2-enoyl-ACP => NAD + 14-methyl-pentadecanoyl-ACP in the cytosol. 14-methyl-trans-pentadec-2-enoyl-ACP:NAD+ oxidoreductase (A-specific) (EC 1.3.1.0), encoded by 1590_._152_._peg_._1439.
- ATP + NH3 + Undecaprenyl-diphospho-N-acetylmuramoyl-(N-acetylglucosamine)-L-alanyl-D-glutamyl-L-lysyl-D-alanyl-D-alanine => ADP + Phosphate + H+ + Undecaprenyl-diphospho-N-acetylmuramoyl-(N-acetylglucosamine)-L-alanyl-D-glutaminyl-L-lysyl-D-alanyl-D-alanine in the cytosol. Undecaprenyl-diphospho-N-acetylmuramoyl-(N-acetylglucosamine)- (EC 6.3.1.2), encoded by 1590_._152_._peg_._1341.
- NADH + H+ + 10-methyl-trans-undec-2-enoyl-ACP => NAD + 10-methyl-undecanoyl-ACP in the cytosol. 10-methyl-trans-undec-2-enoyl-ACP:NAD+ oxidoreductase (A-specific) (EC 1.3.1.0), encoded by 1590_._152_._peg_._1439.
- Malonyl-acyl-carrierprotein- + 10-methyl-undecanoyl-ACP => CO2 + ACP + 12-methyl-3-oxo-tridecanoyl-ACP in the cytosol. 10-methyl-undecanoyl-ACP:malonyl-[acyl-carrier-protein] C-acyltransferase (decarboxylating) (EC 2.3.1.0), encoded by (1590_._152_._peg_._1429 or 1590_._152_._peg_._512) and 1590_._152_._peg_._1433.
- NADH + H+ + 6-methyl-trans-hept-2-enoyl-ACP => NAD + 6-methyl-heptanoyl-ACP in the cytosol. 6-methyl-trans-hept-2-enoyl-ACP:NAD+ oxidoreductase (A-specific) (EC 1.3.1.0), encoded by 1590_._152_._peg_._1439.
- Malonyl-acyl-carrierprotein- + 6-methyl-heptanoyl-ACP => CO2 + ACP + 8-methyl-3-oxo-nonanoyl-ACP in the cytosol. 6-methyl-heptanoyl-ACP:malonyl-[acyl-carrier-protein] C-acyltransferase (decarboxylating) (EC 2.3.1.0), encoded by (1590_._152_._peg_._1429 or 1590_._152_._peg_._512) and 1590_._152_._peg_._1433.
- H+ + dATP + GMP <=> GDP + dADP in the cytosol. guanylate kinase (GMP:dATP), encoded by 1590_._152_._peg_._1369.
- NAD + 5beta-Cholestane-3alpha,7alpha,26-triol <=> NADH + H+ + 3alpha,7alpha-Dihydroxy-5beta-cholestan-26-al in the cytosol. rxn03282 (EC 1.1.1.1), encoded by 1590_._152_._peg_._1423 or 1590_._152_._peg_._2498 or 1590_._152_._peg_._2645 or 1590_._152_._peg_._289 or 1590_._152_._peg_._3132.
- H2O + Brachiose => 2 D-Glucose in the cytosol. Isomaltose 6-alpha-D-glucanohydrolase (EC 3.2.1.10), encoded by 1590_._152_._peg_._148 or 1590_._152_._peg_._164 or 1590_._152_._peg_._167.
- => RNA transcription in the cytosol. RNA transcription, encoded by 1590_._152_._peg_._1387 and 1590_._152_._peg_._1742 and 1590_._152_._peg_._1801 and 1590_._152_._peg_._31 and 1590_._152_._peg_._3155 and 1590_._152_._peg_._32 and 1590_._152_._peg_._829 and 1590_._152_._peg_._830 and 1590_._152_._peg_._860.
- 2 PPi + 2 H+ + Dehydrosqualene => 2 Farnesyldiphosphate in the cytosol. farnesyl-diphosphate:farnesyl-diphosphate farnesyltransferase (4,4'-diapophytoene forming) (EC 2.5.1.96), encoded by 1590_._152_._peg_._2826.
- H2O + N-Methylhexanamide <=> Methanamine + Hexanoate in the cytosol. N-Methylhexanamide amidohydrolase (EC 3.5.1.39), encoded by 1590_._152_._peg_._2025.
- CTP + 1,2-didodecanoyl-sn-glycerol 3-phosphate <=> PPi + H+ + CDP-1,2-didodecanoylglycerol in the cytosol. CDP-diacylglycerol synthetase (n-C12:0) (EC 2.7.7.41), encoded by 1590_._152_._peg_._1807.
- alpha-D-Hexose 1-phosphate <=> alpha-D-Hexose 6-phosphate in the cytosol. alpha-D-Hexose 1-phosphate 1,6-phosphomutase (EC 5.4.2.2), encoded by 1590_._152_._peg_._26 or 1590_._152_._peg_._52.
- Acetyl-CoA + Maltose => CoA + Acetyl-maltose in the cytosol. Acetyl-CoA:maltose O-acetyltransferase (EC 2.3.1.79), encoded by 1590_._152_._peg_._3066.
- 24 ATP + 24 D-Alanine + Isotetradecanoyllipoteichoic acid (n=24), linked, unsubstituted => 24 PPi + 24 AMP + 48 H+ + Isotetradecanoyllipoteichoic acid (n=24), linked, D-alanine substituted in the cytosol. isotetradecanoyl-lipoteichoic acid synthesis (n=24), unlinked, D-alanine substituted, encoded by 1590_._152_._peg_._1777.
- H2O + Ala-Leu => L-Alanine + L-Leucine in the cytosol. aminopeptidase (EC 3.4.13.18), encoded by 1590_._152_._peg_._223 or 1590_._152_._peg_._1353.
- NAD + Secondary alcohol <=> NADH + H+ + Ketone in the cytosol. Secondary_alcohol:NAD+ oxidoreductase (EC 1.1.1.1), encoded by 1590_._152_._peg_._1423 or 1590_._152_._peg_._2498 or 1590_._152_._peg_._2645 or 1590_._152_._peg_._289 or 1590_._152_._peg_._3132.
- 24 UDP-glucose + Myristoyllipoteichoic acid (n=24), linked, unsubstituted <=> 24 UDP + Myristoyllipoteichoic acid (n=24), linked, glucose substituted in the cytosol. myristoyl-lipoteichoic acid synthesis (n=24), linked, glucose substituted (EC 2.4.1.52), encoded by 1590_._152_._peg_._1099 or 1590_._152_._peg_._1108 or 1590_._152_._peg_._1109 or 1590_._152_._peg_._1110.
- => Protein biosynthesis in the cytosol. Protein biosynthesis, encoded by (1590_._152_._peg_._1330 or 1590_._152_._peg_._537) and (1590_._152_._peg_._1550 or 1590_._152_._peg_._777) and (1590_._152_._peg_._437 or 1590_._152_._peg_._824) and 1590_._152_._peg_._11 and 1590_._152_._peg_._1114 and 1590_._152_._peg_._1167 and 1590_._152_._peg_._1284 and 1590_._152_._peg_._1286 and 1590_._152_._peg_._1287 and 1590_._152_._peg_._1320 and 1590_._152_._peg_._1321 and 1590_._152_._peg_._1350 and 1590_._152_._peg_._1352 and 1590_._152_._peg_._1373 and 1590_._152_._peg_._1381 and 1590_._152_._peg_._1392 and 1590_._152_._peg_._1396 and 1590_._152_._peg_._1744 and 1590_._152_._peg_._1745 and 1590_._152_._peg_._1752 and 1590_._152_._peg_._1759 and 1590_._152_._peg_._1760 and 1590_._152_._peg_._1812 and 1590_._152_._peg_._1875 and 1590_._152_._peg_._1876 and 1590_._152_._peg_._1923 and 1590_._152_._peg_._1946 and 1590_._152_._peg_._2006 and 1590_._152_._peg_._2042 and 1590_._152_._peg_._2050 and 1590_._152_._peg_._2443 and 1590_._152_._peg_._3156 and 1590_._152_._peg_._392 and 1590_._152_._peg_._411 and 1590_._152_._peg_._445 and 1590_._152_._peg_._476 and 1590_._152_._peg_._482 and 1590_._152_._peg_._531 and 1590_._152_._peg_._532 and 1590_._152_._peg_._542 and 1590_._152_._peg_._543 and 1590_._152_._peg_._7 and 1590_._152_._peg_._832 and 1590_._152_._peg_._833 and 1590_._152_._peg_._835 and 1590_._152_._peg_._836 and 1590_._152_._peg_._837 and 1590_._152_._peg_._838 and 1590_._152_._peg_._839 and 1590_._152_._peg_._840 and 1590_._152_._peg_._841 and 1590_._152_._peg_._842 and 1590_._152_._peg_._843 and 1590_._152_._peg_._844 and 1590_._152_._peg_._845 and 1590_._152_._peg_._846 and 1590_._152_._peg_._847 and 1590_._152_._peg_._848 and 1590_._152_._peg_._849 and 1590_._152_._peg_._850 and 1590_._152_._peg_._851 and 1590_._152_._peg_._852 and 1590_._152_._peg_._853 and 1590_._152_._peg_._854 and 1590_._152_._peg_._858 and 1590_._152_._peg_._859 and 1590_._152_._peg_._861 and 1590_._152_._peg_._873 and 1590_._152_._peg_._874 and 1590_._152_._peg_._9 and 1590_._152_._peg_._935 and 1590_._152_._peg_._936 and 1590_._152_._peg_._937.
- CTP + 1,2-dihexadec-9-enoyl-sn-glycerol 3-phosphate <=> PPi + H+ + CDP-1,2-dihexadec-9-enoylglycerol in the cytosol. CDP-diacylglycerol synthetase (n-C16:1) (EC 2.7.7.41), encoded by 1590_._152_._peg_._1807.
- CTP + 1,2-dianteisopentadecanoyl-sn-glycerol 3-phosphate <=> PPi + H+ + CDP-1,2-dianteisopentadecanoylglycerol in the cytosol. anteisopentadecanoyl-phosphatidate cytidylyltransferase (EC 2.7.7.41), encoded by 1590_._152_._peg_._1807.
- 24 ATP + 24 D-Alanine + Palmitoyllipoteichoic acid (n=24), linked, unsubstituted => 24 PPi + 24 AMP + 48 H+ + Palmitoyllipoteichoic acid (n=24), linked, D-alanine substituted in the cytosol. palmitoyl-lipoteichoic acid synthesis (n=24), unlinked, D-alanine substituted, encoded by 1590_._152_._peg_._1777.
- 24 ATP + 24 D-Alanine + Isohexadecanoyllipoteichoic acid (n=24), linked, unsubstituted => 24 PPi + 24 AMP + 48 H+ + Isohexadecanoyllipoteichoic acid (n=24), linked, D-alanine substituted in the cytosol. isohexadecanoyl-lipoteichoic acid synthesis (n=24), unlinked, D-alanine substituted, encoded by 1590_._152_._peg_._1777.
- 5 H2O + Dextrin => 6 D-Glucose in the cytosol. Maltodextrin glucosidase (dextrin), encoded by 1590_._152_._peg_._148 or 1590_._152_._peg_._164 or 1590_._152_._peg_._167.
- 24 UDP-glucose + Anteisopentadecanoyllipoteichoic acid (n=24), linked, unsubstituted <=> 24 UDP + Anteisopentadecanoyllipoteichoic acid (n=24), linked, glucose substituted in the cytosol. anteisopentadecanoyl-lipoteichoic acid synthesis (n=24), linked, glucose substituted (EC 2.4.1.52), encoded by 1590_._152_._peg_._1099 or 1590_._152_._peg_._1108 or 1590_._152_._peg_._1109 or 1590_._152_._peg_._1110.
- UDP-glucosamine <=> UDP-galactosamine in the cytosol. UDPglucosamine 4-epimerase (EC 5.1.3.16), encoded by 1590_._152_._peg_._1857 or 1590_._152_._peg_._3000 or 1590_._152_._peg_._564.
- H2O + Arbutin-6P <=> D-glucose-6-phosphate + Quinol in the cytosol. Arbutin 6-phosphate glucohydrolase (EC 3.2.1.86), encoded by 1590_._152_._peg_._1176 or 1590_._152_._peg_._2417 or 1590_._152_._peg_._2418 or 1590_._152_._peg_._2609 or 1590_._152_._peg_._2713 or 1590_._152_._peg_._3029 or 1590_._152_._peg_._3041 or 1590_._152_._peg_._3042 or 1590_._152_._peg_._398.
- Phosphate + Trehalose 6-phosphate <=> D-glucose-6-phosphate + beta-D-Glucose 1-phosphate in the cytosol. trehalose 6-phosphate:phosphate b-D-glucosyltransferase (EC 2.4.1.216), encoded by 1590_._152_._peg_._27.
- H2O + Salicin-6P => D-glucose-6-phosphate + Saligenin in the cytosol. 6-phospho-beta-glucosidase, encoded by 1590_._152_._peg_._1176 or 1590_._152_._peg_._2417 or 1590_._152_._peg_._2418 or 1590_._152_._peg_._2609 or 1590_._152_._peg_._2713 or 1590_._152_._peg_._3029 or 1590_._152_._peg_._3041 or 1590_._152_._peg_._3042 or 1590_._152_._peg_._398.
- Citrate <=> Acetate + Oxaloacetate in the cytosol. citrate oxaloacetate-lyase (forming acetate from the pro-S carboxymethyl group of citrate) (EC 4.1.3.6), encoded by 1590_._152_._peg_._899 or 1590_._152_._peg_._900 or 1590_._152_._peg_._898.
- ATP + Phycite <=> ADP + D-Erythritol 4-phosphate in the cytosol. ATP:erythritol 4-phosphotransferase (EC 2.7.1.27), encoded by 1590_._152_._peg_._332 or 1590_._152_._peg_._677 or 1590_._152_._peg_._678.
- hexadecanoyl-acp + Malonyl-acyl-carrierprotein- => CO2 + ACP + 3-Oxooctodecanoyl-ACP in the cytosol. 3-Oxooctodecanoyl-ACP:malonyl-[acyl-carrier-protein] C-acyltransferase (decarboxylating) (EC 2.3.1.0), encoded by (1590_._152_._peg_._1429 or 1590_._152_._peg_._512) and 1590_._152_._peg_._1433.
- H2O + 5-Hydroxyisourate => CO2 + H+ + (R)-Allantoin in the cytosol. rxn04132, no gene assigned.
- L-Lactate + Menaquinone 8 => Pyruvate + Menaquinol 8 in the cytosol. L-Lactate dehydrogenase (menaquinone) (EC 1.1.2.3), encoded by 1590_._152_._peg_._1054 or 1590_._152_._peg_._2071 or 1590_._152_._peg_._314 or 1590_._152_._peg_._469 or 1590_._152_._peg_._893.
- 24 ATP + 24 D-Alanine + Anteisopentadecanoyllipoteichoic acid (n=24), linked, unsubstituted => 24 PPi + 24 AMP + 47 H+ + Anteisopentadecanoyllipoteichoic acid (n=24), linked, D-alanine substituted in the cytosol. anteisopentadecanoyl-lipoteichoic acid synthesis (n=24), unlinked, D-alanine substituted, encoded by 1590_._152_._peg_._1777.
- H2O + Se-Adenosylselenohomocysteine <=> Adenosine + Selenohomocysteine in the cytosol. Se-Adenosylselenohomocysteine hydrolase (EC 3.3.1.1), encoded by 1590_._152_._peg_._1418.
- L-Serine + Selenohomocysteine <=> H2O + Selenocystathionine in the cytosol. L-Serine hydro-lyase (adding homocysteine) (EC 4.2.1.22), encoded by 1590_._152_._peg_._222.
- ATP + Protein histidine <=> ADP + H+ + Protein N-pros-phosphohistidine in the cytosol. ATP:protein-L-histidine N(pi)-phosphotransferase (EC 2.7.13.1), encoded by 1590_._152_._peg_._183 or 1590_._152_._peg_._1973 or 1590_._152_._peg_._269.
- 24 UDP-glucose + Isotetradecanoyllipoteichoic acid (n=24), linked, unsubstituted <=> 24 UDP + Isotetradecanoyllipoteichoic acid (n=24), linked, glucose substituted in the cytosol. isotetradecanoyl-lipoteichoic acid synthesis (n=24), linked, glucose substituted (EC 2.4.1.52), encoded by 1590_._152_._peg_._1099 or 1590_._152_._peg_._1108 or 1590_._152_._peg_._1109 or 1590_._152_._peg_._1110.
- CTP + 1,2-dioctadec-11-enoyl-sn-glycerol 3-phosphate <=> PPi + H+ + CDP-1,2-dioctadec-11-enoylglycerol in the cytosol. CDP-diacylglycerol synthetase (n-C18:1) (EC 2.7.7.41), encoded by 1590_._152_._peg_._1807.
- CMP-N-acetylneuraminate + GM2 <=> CMP + H+ + GD2 in the cytosol. rxn06750 (EC 2.4.99.8), encoded by 1590_._152_._peg_._1360.
- CTP + 1,2-dihexadecanoyl-sn-glycerol 3-phosphate <=> PPi + H+ + CDP-1,2-dihexadecanoylglycerol in the cytosol. CDP-diacylglycerol synthetase (n-C16:0) (EC 2.7.7.41), encoded by 1590_._152_._peg_._1807.
- Isopentenyldiphosphate + pendp => PPi + H+ + all-trans-Hexaprenyl diphosphate in the cytosol. PPTT (EC 2.5.1.-, 2.5.1.33), encoded by (1590_._152_._peg_._862 or 1590_._152_._peg_._924) or 1590_._152_._peg_._863.
- Isopentenyldiphosphate + all-trans-Hexaprenyl diphosphate => PPi + H+ + all-trans-Heptaprenyl diphosphate in the cytosol. trans-hexaprenyltranstransferase (EC 2.5.1.-, 2.5.1.30), encoded by (1590_._152_._peg_._862 or 1590_._152_._peg_._924) and 1590_._152_._peg_._863.
- Isopentenyldiphosphate + all-trans-Heptaprenyl diphosphate => PPi + H+ + Farnesylfarnesylgeraniol in the cytosol. rxn12008 (EC 2.5.1.-), no gene assigned.
- NADH + H+ + 4-methyl-trans-pent-2-enoyl-ACP => NAD + 4-methyl-pentanoyl-ACP in the cytosol. 4-methyl-trans-pent-2-enoyl-ACP:NAD+ oxidoreductase (A-specific) (EC 1.3.1.0), encoded by 1590_._152_._peg_._1439.
- Malonyl-acyl-carrierprotein- + 4-methyl-pentanoyl-ACP => CO2 + ACP + 6-methyl-3-oxo-heptanoyl-ACP in the cytosol. 4-methyl-pentanoyl-ACP:malonyl-[acyl-carrier-protein] C-acyltransferase (decarboxylating) (EC 2.3.1.0), encoded by (1590_._152_._peg_._1429 or 1590_._152_._peg_._512) and 1590_._152_._peg_._1433.
- NADH + H+ + 12-methyl-trans-tridec-2-enoyl-ACP => NAD + 12-methyl-tridecanoyl-ACP in the cytosol. 12-methyl-trans-tridec-2-enoyl-ACP:NAD+ oxidoreductase (A-specific) (EC 1.3.1.0), encoded by 1590_._152_._peg_._1439.
- Malonyl-acyl-carrierprotein- + 12-methyl-tridecanoyl-ACP => CO2 + ACP + 14-methyl-3-oxo-pentadecanoyl-ACP in the cytosol. 12-methyl-tridecanoyl-ACP:malonyl-[acyl-carrier-protein] C-acyltransferase (decarboxylating) (EC 2.3.1.0), encoded by (1590_._152_._peg_._1429 or 1590_._152_._peg_._512) and 1590_._152_._peg_._1433.
- Protein serine <=> [Protein]-D-serine in the cytosol. [Protein]-L-serine epimerase (EC 5.1.1.16), encoded by 1590_._152_._peg_._1998.
- ADP + ribose-5-phosphate <=> Phosphate + ADPribose in the cytosol. ADP:D-ribose-5-phosphate adenylyltransferase (EC 2.7.7.35), encoded by 1590_._152_._peg_._1056.
- CMP-N-acetylneuraminate + alpha-N-Acetylneuraminyl-2,3-beta-D-galactosyl-R <=> CMP + H+ + alpha-N-Acetylneuraminyl-2,8-alpha-N-acetylneuraminyl-2,3-beta-D- galactosyl-R in the cytosol. CMP-N-acetylneuraminate:alpha-N-acetylneuraminyl-2,3-beta-D-galactoside alpha-2,8-N-acetylneuraminyltransferase (EC 2.4.99.8), encoded by 1590_._152_._peg_._1360.
- 24 UDP-glucose + Isohexadecanoyllipoteichoic acid (n=24), linked, unsubstituted <=> 24 UDP + Isohexadecanoyllipoteichoic acid (n=24), linked, glucose substituted in the cytosol. isohexadecanoyl-lipoteichoic acid synthesis (n=24), linked, glucose substituted (EC 2.4.1.52), encoded by 1590_._152_._peg_._1099 or 1590_._152_._peg_._1108 or 1590_._152_._peg_._1109 or 1590_._152_._peg_._1110.
- 3-Lysolecithin <=> 2-Lysolecithin in the cytosol. Lysolecithin 2,3-acylmutase (EC 5.4.1.1), encoded by 1590_._152_._peg_._614 or 1590_._152_._peg_._664.
- ADP + beta-L-Aldose 1-phosphate <=> Phosphate + H+ + ADP-aldose in the cytosol. ADP:alpha-D-aldose-1-phosphate adenylyltransferase (EC 2.7.7.36), encoded by 1590_._152_._peg_._1158.
- CTP + 1,2-diisopentadecanoyl-sn-glycerol 3-phosphate <=> PPi + H+ + CDP-1,2-diisopentadecanoylglycerol in the cytosol. isopentadecanoyl-phosphatidate cytidylyltransferase (EC 2.7.7.41), encoded by 1590_._152_._peg_._1807.
- NAD + Dihydrolipoamide <=> NADH + H+ + Lipoamide in the cytosol. Dihydrolipoamide:NAD+ oxidoreductase (EC 1.8.1.4), encoded by 1590_._152_._peg_._1895.
- H2O + cellobiose 6-phoshate => D-Glucose + D-glucose-6-phosphate in the cytosol. 6-phospho-beta-D-glucosyl-(1->4)-D-glucose 6-phosphoglucohydrolase (EC 3.2.1.86), encoded by (1590_._152_._peg_._1176 or 1590_._152_._peg_._2417 or 1590_._152_._peg_._2418 or 1590_._152_._peg_._2609 or 1590_._152_._peg_._2713 or 1590_._152_._peg_._3029 or 1590_._152_._peg_._3041 or 1590_._152_._peg_._3042 or 1590_._152_._peg_._398) or (1590_._152_._peg_._1176 or 1590_._152_._peg_._2417 or 1590_._152_._peg_._2418 or 1590_._152_._peg_._2609 or 1590_._152_._peg_._2713 or 1590_._152_._peg_._3029 or 1590_._152_._peg_._3041 or 1590_._152_._peg_._3042 or 1590_._152_._peg_._398).
- NADH + H+ + 8-methyl-trans-non-2-enoyl-ACP => NAD + 8-methyl-nonanoyl-ACP in the cytosol. 8-methyl-trans-non-2-enoyl-ACP:NAD+ oxidoreductase (A-specific) (EC 1.3.1.0), encoded by 1590_._152_._peg_._1439.
- Malonyl-acyl-carrierprotein- + 8-methyl-nonanoyl-ACP => CO2 + ACP + 10-methyl-3-oxo-undecanoyl-ACP in the cytosol. 8-methyl-nonanoyl-ACP:malonyl-[acyl-carrier-protein] C-acyltransferase (decarboxylating) (EC 2.3.1.0), encoded by (1590_._152_._peg_._1429 or 1590_._152_._peg_._512) and 1590_._152_._peg_._1433.
- ATP + NH3 + Undecaprenyl-diphospho-N-acetylmuramoyl--N-acetylglucosamine-L-ala-D-glu-meso-2-6-diaminopimeloyl-D-ala-D-ala => ADP + Phosphate + H+ + Undecaprenyl-diphospho-N-acetylmuramoyl-(N-acetylglucosamine)-L-alanyl-D-glutaminyl-meso-2,6-diaminopimeloyl-D-alanyl-D-alanine in the cytosol. Undecaprenyl-diphospho-N-acetylmuramoyl-(N-acetylglucosamine)- (EC 6.3.1.2), encoded by 1590_._152_._peg_._1341.
- AMP + Triphosphate <=> ADP + PPi in the cytosol. adenylate kinase (Inorganic triphosphate), encoded by 1590_._152_._peg_._856.
- H2O + 5-Hydroxyisourate => CO2 + H+ + Allantoin in the cytosol. rxn04133, no gene assigned.
- H2O + Acetamide => NH3 + Acetate in the cytosol. Acetamide amidohydrolase (EC 3.5.1.4), encoded by 1590_._152_._peg_._391.
- H2O2 + trdrd => 2 H2O + trdox in the cytosol. hydrogen peroxide reductase (thioredoxin) (EC 1.11.1.-), encoded by Thioredoxin or Thioredoxin or Thioredoxin.
- NADH + H+ + trans-Octodec-2-enoyl-ACP => NAD + Octodecanoyl-ACP in the cytosol. trans-Octodec-2-enoyl-ACP:NAD+ oxidoreductase (A-specific) (EC 1.3.1.0), encoded by 1590_._152_._peg_._1439.
- CTP + 1,2-ditetradecanoyl-sn-glycerol 3-phosphate <=> PPi + H+ + CDP-1,2-ditetradecanoylglycerol in the cytosol. CDP-diacylglycerol synthetase (n-C14:0) (EC 2.7.7.41), encoded by 1590_._152_._peg_._1807.
- 2-Dehydropantoate <=> Formaldehyde + 3-Methyl-2-oxobutanoate in the cytosol. 2-dehydropantoate formaldehyde-lyase (3-methyl-2-oxobutanoate-forming) (EC 2.1.2.11, 4.1.2.12), encoded by 1590_._152_._peg_._2365.
- NAD + Formaldehyde + Mycothiol <=> NADH + H+ + S-Formylmycothiol in the cytosol. formaldehyde:NAD+ oxidoreductase (mycothiol-formylating) (EC 1.2.1.-, 1.2.1.66), encoded by 1590_._152_._peg_._2244.
- H2O + Aryl dialkyl phosphate <=> H+ + Phenol + Dialkyl phosphate in the cytosol. rxn11584 (EC 3.1.8.1), encoded by 1590_._152_._peg_._566.
- O2 + 2 2-Octaprenylphenol => 2 2-Octaprenyl-6-hydroxyphenol in the cytosol. 2-octaprenylphenol hydroxylase, no gene assigned.
- 45 CDPglycerol + N-Acetyl-beta-D-mannosaminyl-1,4-N-acetyl-D- glucosaminyldiphosphoundecaprenol => 45 CMP + 45 H+ + Prenol-45n teichoic acid in the cytosol. CDP-glycerol:poly(glycerophosphate) glycerophosphotransferase (EC 2.7.8.12), no gene assigned.
- 45 UDP-glucose + Prenol-45n teichoic acid <=> 45 UDP + Prenol-45n teichoic acid-glucose substituted in the cytosol. Poly(glycerol-phosphate) alpha-glucosyltransferase (EC 2.4.1.52), encoded by 1590_._152_._peg_._1099 or 1590_._152_._peg_._1108 or 1590_._152_._peg_._1109 or 1590_._152_._peg_._1110.
- 45 ATP + 45 D-Alanine + Prenol-45n teichoic acid => 45 PPi + 45 AMP + 90 H+ + Prenol-45n teichoic acid-alanine substituted in the cytosol. D-alanine-poly(phosphoribitol) ligase (EC 6.1.1.13), encoded by 1590_._152_._peg_._1777 and 1590_._152_._peg_._1779 and 1590_._152_._peg_._1780.
- H2O + 30 UDP-glucose + 30 UDP-N-acetyl-D-galactosamine => 30 UDP + 30 H+ + 30 UMP + tcam in the cytosol. TECA4S, no gene assigned.
- H+ + ocdca + Glycerophosphoglycerol => H2O + 1-Acyl-sn-glycero-3-phosphoglycerol octadecanoyl in the cytosol. Lysophospholipase L1 (2-acylglycerophosphoglycerol, n-C18:0) (periplasm) (EC 3.1.1.5), no gene assigned.
- H+ + ocdca + 1-Acyl-sn-glycero-3-phosphoglycerol octadecanoyl => H2O + Phosphatidylglycerol dioctadecanoyl in the cytosol. Phospholipase A2 (phosphatidylglycerol, n-C18:0) (periplasm) (EC 3.1.1.4), no gene assigned.
- 2 Phosphatidylglycerol dioctadecanoyl => Glycerol + Stearoylcardiolipin (B. subtilis) in the cytosol. stearoyl-cardiolipin synthase, no gene assigned.
- O2 + 2-Octaprenyl-6-methoxyphenol => H2O + 2-Octaprenyl-6-methoxy-1,4-benzoquinone in the cytosol. 2-octaprenyl-6-methoxyphenol hydroxylase, no gene assigned.
- H+ + Glycerophosphoethanolamine + ocdca => H2O + 2-Acyl-sn-glycero-3-phosphoethanolamine (n-C18:0) in the cytosol. Lysophospholipase L2 (2-acylglycerophosphoethanolamine, n-C18:0) (EC 3.1.1.5), no gene assigned.
- H+ + ocdca + 2-Acyl-sn-glycero-3-phosphoethanolamine (n-C18:0) => H2O + phosphatidylethanolamine dioctadecanoyl in the cytosol. Phospholipase A1 (phosphatidylethanolamine, n-C18:0) (periplasm) (EC 3.1.1.32), no gene assigned.
- H2O + Adenosine 3-5-bisphosphate => Phosphate + AMP in the cytosol. Adenosine 3',5'-bisphosphate 3'-phosphohydrolase (EC 3.1.3.7), no gene assigned.
- S-Adenosyl-L-methionine + Tetrahydropteroyltri-L-glutamate => S-Adenosyl-homocysteine + H+ + 5-Methyltetrahydropteroyltri-L-glutamate in the cytosol. Methyltransferase (EC 2.1.1.-), encoded by 1590_._152_._peg_._1155 or 1590_._152_._peg_._1651.
- S-Adenosyl-L-methionine + Phospholipid olefinic fatty acid <=> S-Adenosyl-homocysteine + H+ + Phospholipid methylene fatty acid in the cytosol. S-Adenosyl-L-methionine:unsaturated-phospholipid methyltransferase (methenylating) (EC 2.1.1.16), encoded by 1590_._152_._peg_._2957.
- S-Adenosyl-homocysteine + H+ + Menaquinone 7 => S-Adenosyl-L-methionine + 2dmmq7 in the cytosol. S-adenosylmethione:2-demthylmenaquinone methyltransferase (menaquinone 7), no gene assigned.
- NADH + CO2 + PPi + H+ + 2dmmq7 => NAD + 1-4-Dihydroxy-2-naphthoate + all-trans-Heptaprenyl diphosphate in the cytosol. 1,4-dihydroxy-2-naphthoate octaprenyltransferase, no gene assigned.
- ADP + Glucose-1-phosphate <=> Phosphate + ADPglucose in the cytosol. ADP:alpha-D-aldose-1-phosphate adenylyltransferase (EC 2.7.7.36), encoded by 1590_._152_._peg_._1158.
- ADPglucose + glycogen(n-1) <=> ADP + Glycogen in the cytosol. glycogen synthase (ADPGlc) (EC 2.4.1.21), encoded by 1590_._152_._peg_._21.
- Phosphate + Glycogen <=> Glucose-1-phosphate + glycogen(n-1) in the cytosol. 1,4-alpha-glucan-branching enzyme, encoded by 1590_._152_._peg_._22.
- ATP + H2CO3 + Holo-[carboxylase] <=> ADP + Phosphate + H+ + Carboxybiotin-carboxyl-carrier protein in the cytosol. biotin-carboxyl-carrier-protein:carbon-dioxide ligase (ADP-forming) (EC 6.3.4.14), encoded by (1590_._152_._peg_._1436 or 1590_._152_._peg_._514) and (1590_._152_._peg_._297 or 1590_._152_._peg_._696).
- Acetyl-CoA + Carboxybiotin-carboxyl-carrier protein => Malonyl-CoA + Holo-[carboxylase] in the cytosol. Acetyl-CoA:carbon-dioxide ligase (ADP-forming) (EC 6.4.1.2), encoded by (1590_._152_._peg_._1437 or 1590_._152_._peg_._515) and (1590_._152_._peg_._1438 or 1590_._152_._peg_._516).